One subsystem of Path2Models BMID000000142647, a genome-scale metabolic model of Synechocystis sp. PCC 6803 substr. PCC-P: 19 reactions and 22 genes.
The model assigns no subsystems; reactions are grouped by the KEGG pathway of their KEGG reaction, so a group may be only a fragment of its pathway. Arrows are two-way because the pipeline did not curate directions.

1. Acetyl-CoA:acetyl-CoA C-acetyltransferase, EC 2.3.1.16, 2.3.1.9
   CoA + acetoacetyl-CoA(4-) ⇌ 2 acetyl-CoA(4-)  (intracellular)
   Genes: SYNPCCP_1305

2. 1-Deoxy-D-xylulose-5-phosphate pyruvate-lyase (carboxylating), EC 2.2.1.7
   H(+) + pyruvate + D-glyceraldehyde 3-phosphate ⇌ CO(2) + 1-deoxy-D-xylulose 5-phosphate(2-)  (intracellular)
   Genes: SYNPCCP_0514 or MetaCyc_GJOT_520_MONOMER

3. 1-Deoxy-D-xylulose-5-phosphate isomeroreductase, EC 1.1.1.267
   H(+) + NADPH + 1-deoxy-D-xylulose 5-phosphate(2-) ⇌ 2-C-methyl-D-erythritol 4-phosphate(2-) + NADP(+)  (intracellular)
   Genes: SYNPCCP_2216 or MetaCyc_GJOT_2256_MONOMER

4. CTP: 2-C-Methyl-D-erythritol 4-phosphate cytidylyltransferase, EC 2.7.7.60
   H(+) + diphosphate(3-) + 4-CDP-2-C-methyl-D-erythritol(2-) ⇌ H(+) + 2-C-methyl-D-erythritol 4-phosphate(2-) + CTP(3-)  (intracellular)
   Genes: SYNPCCP_1842 or MetaCyc_GJOT_1866_MONOMER

5. dimethyallyl diphosphate:NADP+ oxidoreductase, EC 1.17.1.2
   Dimethylallyl diphosphate + H2O + NADP(+) ⇌ H(+) + NADPH + 1-hydroxy-2-methyl-2-(E)-butenyl 4-diphosphate  (intracellular)
   Genes: SYNPCCP_2192 or MetaCyc_GJOT_2228_MONOMER

6. (E)-4-hydroxy-3-methylbut-2-en-1-yl-diphosphate:oxidized ferredoxin oxidoreductase (hydrating), EC 1.17.7.1
   H(+) + 2-C-methyl-D-erythritol 2,4-cyclic diphosphate(2-) + 2 reduced ferredoxin ⇌ 2 oxidized ferredoxin + H2O + 1-hydroxy-2-methyl-2-(E)-butenyl 4-diphosphate  (intracellular)
   Genes: SYNPCCP_1140 or MetaCyc_GJOT_1155_MONOMER

7. R08210, EC 1.17.1.2
   Dimethylallyl diphosphate + H2O + NAD(+) ⇌ H(+) + NADH(2-) + 1-hydroxy-2-methyl-2-(E)-butenyl 4-diphosphate  (intracellular)
   Genes: SYNPCCP_2192

8. isopentenyl-diphosphate:NAD(P)+ oxidoreductase, EC 1.17.1.2
   H2O + NADP(+) + Isopentenyl diphosphate ⇌ H(+) + NADPH + 1-hydroxy-2-methyl-2-(E)-butenyl 4-diphosphate  (intracellular)
   Genes: SYNPCCP_2192 or MetaCyc_GJOT_2228_MONOMER

9. isopentenyl-diphosphate:NAD+ oxidoreductase, EC 1.17.1.2
   H2O + NAD(+) + Isopentenyl diphosphate ⇌ H(+) + NADH(2-) + 1-hydroxy-2-methyl-2-(E)-butenyl 4-diphosphate  (intracellular)
   Genes: SYNPCCP_2192

10. geranylgeranyl reductase, EC 1.3.1.83
   H(+) + Geranylgeranyl diphosphate + 3 NADPH ⇌ 3 NADP(+) + Phytyl diphosphate  (intracellular)
   Genes: SYNPCCP_1763

11. ATP:4-(Cytidine 5'-diphospho)-2-C-methyl-D-erythritol 2-phosphotransferase, EC 2.7.1.148
   H(+) + 4-CDP-2-C-methyl-D-erythritol 2-phosphate + ADP ⇌ 4-CDP-2-C-methyl-D-erythritol(2-) + ATP  (intracellular)
   Genes: SYNPCCP_0087 or MetaCyc_GJOT_86_MONOMER

12. 2-Phospho-4-(cytidine 5'-diphospho)-2-C-methyl-D-erythritol CMP-lyase (cyclizing), EC 4.6.1.12
   4-CDP-2-C-methyl-D-erythritol 2-phosphate ⇌ 2-C-methyl-D-erythritol 2,4-cyclic diphosphate(2-) + CMP  (intracellular)
   Genes: SYNPCCP_0891 or MetaCyc_GJOT_901_MONOMER

13. Isopentenyl-diphosphate delta3-delta2-isomerase, EC 5.3.3.2
   Dimethylallyl diphosphate ⇌ Isopentenyl diphosphate  (intracellular)
   Genes: SYNPCCP_1805 or MetaCyc_GJOT_1829_MONOMER

14. GPPSYN-RXN, EC 2.5.1.1, 2.5.1.10, 2.5.1.29
   Dimethylallyl diphosphate + Isopentenyl diphosphate ⇌ Geranyl diphosphate + diphosphate(3-)  (intracellular)
   Genes: SYNPCCP_0113

15. Geranyl-diphosphate:isopentenyl-diphosphate geranyltrans-transferase, EC 2.5.1.1, 2.5.1.10, 2.5.1.29
   Geranyl diphosphate + Isopentenyl diphosphate ⇌ diphosphate(3-) + Farnesyl diphosphate  (intracellular)
   Genes: SYNPCCP_0113

16. (2E,6E)-farnesyl-diphosphate:isopentenyl-diphosphate cistransferase (adding 8 isopentenyl units), EC 2.5.1.31
   Farnesyl diphosphate + 8 Isopentenyl diphosphate ⇌ 8 diphosphate(3-) + Undecaprenyl diphosphate  (intracellular)
   Genes: SYNPCCP_2864

17. trans,trans-Farnesyl-diphosphate:isopentenyl-diphosphate farnesyltranstransferase, EC 2.5.1.29
   Farnesyl diphosphate + Isopentenyl diphosphate ⇌ diphosphate(3-) + Geranylgeranyl diphosphate  (intracellular)
   Genes: SYNPCCP_0113 or MetaCyc_GJOT_112_MONOMER

18. geranylgeranyl-diphosphate:isopentenyl-diphosphate transtransferase (adding 5 isopentenyl units), EC 2.5.1.85
   H(+) + Geranylgeranyl diphosphate + 5 Isopentenyl diphosphate ⇌ 5 diphosphate(3-) + Solanesyl diphosphate  (intracellular)
   Genes: SYNPCCP_0001

19. geranyl-diphosphate:isopentenyl-diphosphate transtransferase (adding 7 isopentenyl units), EC 2.5.1.84
   H(+) + Geranyl diphosphate + 7 Isopentenyl diphosphate ⇌ 7 diphosphate(3-) + Solanesyl diphosphate  (intracellular)
   Genes: SYNPCCP_0001

Genes: SYNPCCP_1305, SYNPCCP_0514, MetaCyc_GJOT_520_MONOMER, SYNPCCP_2216, MetaCyc_GJOT_2256_MONOMER, SYNPCCP_1842, MetaCyc_GJOT_1866_MONOMER, SYNPCCP_0087, MetaCyc_GJOT_86_MONOMER, SYNPCCP_0891, MetaCyc_GJOT_901_MONOMER, SYNPCCP_1140, MetaCyc_GJOT_1155_MONOMER, SYNPCCP_2192, MetaCyc_GJOT_2228_MONOMER, SYNPCCP_1805, MetaCyc_GJOT_1829_MONOMER, SYNPCCP_0113, SYNPCCP_2864, MetaCyc_GJOT_112_MONOMER, SYNPCCP_1763, SYNPCCP_0001

Subsystem: Terpenoid backbone biosynthesis